One subsystem of Generic genome-scale metabolic model of Homo sapiens (QuantitativeBiology/ai-hackathon-humangem), a genome-scale metabolic model of Homo sapiens: 4018 reactions and 538 genes (part 8 of 24).

- cis-aconitate [cytosol] + isocitrate [mitochondria] <=> cis-aconitate [mitochondria] + isocitrate [cytosol]. transport of cis-aconitate and isocitrate (cytosol to mitochondria), encoded by SLC25A1. PMID 14598172. MetaNetX MNXR106254.
- cis-aconitate [mitochondria] + PEP [cytosol] <=> cis-aconitate [cytosol] + PEP [mitochondria]. transport of cis-aconitate and PEP (cytosol to mitochondria), encoded by SLC25A1. PMID 14598172. MetaNetX MNXR106274.
- cis-aconitate [cytosol] + H+ [cytosol] + succinate [mitochondria] => cis-aconitate [mitochondria] + H+ [mitochondria] + succinate [cytosol]. transport of cis-aconitate and succinate (cytosol to mitochondria), encoded by SLC25A1. PMID 14598172. MetaNetX MNXR106270.
- isocitrate [mitochondria] + succinate [cytosol] <=> isocitrate [cytosol] + succinate [mitochondria]. Mitochondrial Carrier (Mc) Tcdb:2.A.29.7.2, encoded by SLC25A1. PMID 14598172, 16919238, 17173541, 18406340, 8132483. MetaNetX MNXR106256.
- isocitrate [mitochondria] + oxalate [cytosol] <=> isocitrate [cytosol] + oxalate [mitochondria]. Mitochondrial Carrier (Mc) Tcdb:2.A.29.7.2, encoded by SLC25A1. PMID 14598172, 16919238, 17173541, 18406340, 8132483. MetaNetX MNXR106257.
- H+ [cytosol] + isocitrate [cytosol] + succinate [mitochondria] => H+ [mitochondria] + isocitrate [mitochondria] + succinate [cytosol]. transport of isocitrate and succinate (cytosol to mitochondria), encoded by SLC25A1. PMID 14598172. MetaNetX MNXR106266.
- isocitrate [mitochondria] + PEP [cytosol] <=> isocitrate [cytosol] + PEP [mitochondria]. transport of isocitrate and PEP (cytosol to mitochondria), encoded by SLC25A1. PMID 14598172. MetaNetX MNXR106273.
- H+ [cytosol] + isocitrate [cytosol] + malate [mitochondria] => H+ [mitochondria] + isocitrate [mitochondria] + malate [cytosol]. transport of isocitrate and malate (cytosol to mitochondria), encoded by SLC25A1. PMID 14598172. MetaNetX MNXR106267.
- fumarate [cytosol] + malate [mitochondria] <=> fumarate [mitochondria] + malate [cytosol]. transport of fumarate and malate (cytosol to mitochondria), encoded by SLC25A11. PMID 14598172, 17173541, 18406340, 10585886, 4424886, 4441366, 5099217, 8329439. MetaNetX MNXR105394.
- fumarate [cytosol] + succinate [mitochondria] <=> fumarate [mitochondria] + succinate [cytosol]. transport of fumarate and succinate (cytosol to mitochondria), encoded by SLC25A10. PMID 14598172, 17173541, 18406340, 10585886, 4424886, 4441366, 5099217, 8329439. Rhea 29326, 29323; MetaNetX MNXR104633.
- fumarate [cytosol] + thiosulfate [mitochondria] <=> fumarate [mitochondria] + thiosulfate [cytosol]. transport of fumarate and thiosulfate (cytosol to mitochondria), encoded by SLC25A10. MetaNetX MNXR99710.
- fumarate [cytosol] + sulfite [mitochondria] <=> fumarate [mitochondria] + sulfite [cytosol]. transport of fumarate and sulfite (cytosol to mitochondria), encoded by SLC25A10. MetaNetX MNXR99708.
- fumarate [cytosol] + sulfate [mitochondria] <=> fumarate [mitochondria] + sulfate [cytosol]. transport of fumarate and sulfate (cytosol to mitochondria), encoded by SLC25A10. MetaNetX MNXR99709.
- malate [cytosol] + sulfate [mitochondria] <=> malate [mitochondria] + sulfate [cytosol]. transport of malate and sulfate (cytosol to mitochondria), encoded by SLC25A10. PMID 14598172, 10585886, 4424886, 4441366, 5099217, 8329439. Rhea 71615; MetaNetX MNXR101349.
- malate [mitochondria] + OAA [cytosol] => malate [cytosol] + OAA [mitochondria]. transport of malate and OAA (cytosol to mitochondria), no gene assigned. MetaNetX MNXR101346.
- malate [cytosol] + Pi [mitochondria] => malate [mitochondria] + Pi [cytosol]. transport of malate (cytosol to mitochondria), encoded by SLC25A10. PMID 14598172, 10585886, 4424886, 4441366, 5099217, 8329439. Rhea 71607; MetaNetX MNXR101374.
- malate [cytosol] + sulfite [mitochondria] <=> malate [mitochondria] + sulfite [cytosol]. transport of malate and sulfite (cytosol to mitochondria), encoded by SLC25A10. PMID 14598172, 10585886, 4424886, 4441366, 5099217, 8329439. MetaNetX MNXR101348.
- cis-aconitate [cytosol] + H+ [cytosol] + malate [mitochondria] => cis-aconitate [mitochondria] + H+ [mitochondria] + malate [cytosol]. transport of cis-aconitate and malate (cytosol to mitochondria), encoded by SLC25A1. PMID 14598172. MetaNetX MNXR106271.
- citrate [mitochondria] + H+ [mitochondria] + malate [cytosol] => citrate [cytosol] + H+ [cytosol] + malate [mitochondria]. transport of citrate and malate (cytosol to mitochondria), encoded by SLC25A1. PMID 14598172, 18406340, 8132483, 16919238, 17173541. MetaNetX MNXR96753.
- citrate [cytosol] + H+ [cytosol] + succinate [mitochondria] => citrate [mitochondria] + H+ [mitochondria] + succinate [cytosol]. transport of citrate and succinate (cytosol to mitochondria), encoded by SLC25A1. PMID 14598172. MetaNetX MNXR106263.
- Pi [mitochondria] + succinate [cytosol] => Pi [cytosol] + succinate [mitochondria]. transport of succinate (cytosol to mitochondria), encoded by SLC25A10. PMID 14598172, 10585886, 4424886, 4441366, 5099217, 8329439. Rhea 71627; MetaNetX MNXR104626.
- succinate [cytosol] + sulfite [mitochondria] <=> succinate [mitochondria] + sulfite [cytosol]. transport of succinate and sulfite (cytosol to mitochondria), encoded by SLC25A10. PMID 14598172, 10585886, 4424886, 4441366, 5099217, 8329439. MetaNetX MNXR105396.
- Na+ [cytosol] + sulfite [cytosol] <=> Na+ [extracellular] + sulfite [extracellular]. transport of sulfite (cytosol to extracellular), no gene assigned. MetaNetX MNXR158816.
- methylmalonate [cytosol] + sulfite [extracellular] <=> methylmalonate [extracellular] + sulfite [cytosol]. Transport of Methylmalonate, Antiport with Sulphite, no gene assigned. PMID 18213522. MetaNetX MNXR158083.
- methylmalonate [cytosol] + sulfate [extracellular] <=> methylmalonate [extracellular] + sulfate [cytosol]. Transport of Methylmalonate, Antiport with Sulphate, no gene assigned. PMID 18213522. MetaNetX MNXR158084.
- methylmalonate [cytosol] + thiosulfate [extracellular] <=> methylmalonate [extracellular] + thiosulfate [cytosol]. Transport of Methylmalonate, Antiport with Thio-Sulphate, no gene assigned. PMID 18213522. MetaNetX MNXR158085.
- methylmalonate [cytosol] + Pi [extracellular] <=> methylmalonate [extracellular] + Pi [cytosol]. Transport of Methylmalonate, Antiport with Phsophate, no gene assigned. PMID 18213522. MetaNetX MNXR158086.
- malate [cytosol] + thiosulfate [mitochondria] <=> malate [mitochondria] + thiosulfate [cytosol]. transport of malate and thiosulfate (cytosol to mitochondria), encoded by SLC25A10. MetaNetX MNXR101357.
- malonate [cytosol] + sulfate [mitochondria] <=> malonate [mitochondria] + sulfate [cytosol]. transport of malonate and sulfate (cytosol to mitochondria), encoded by SLC25A10. PMID 14598172, 10585886, 4424886, 4441366, 5099217, 8329439. Rhea 73195; MetaNetX MNXR105398.
- malonate [cytosol] + sulfite [mitochondria] <=> malonate [mitochondria] + sulfite [cytosol]. transport of malonate and sulfite (cytosol to mitochondria), encoded by SLC25A10. PMID 14598172, 10585886, 4424886, 4441366, 5099217, 8329439. MetaNetX MNXR105399.
- 2 ferricytochrome C [mitochondria] + H2O [cytosol] + sulfite [cytosol] => 2 ferrocytochrome C [mitochondria] + 2 H+ [cytosol] + sulfate [cytosol]. sulfite:ferricytochrome-c oxidoreductase (EC 1.8.2.1), encoded by SUOX. PMID 17459792. Rhea 14281; KEGG R00528.
- chloride [extracellular] + 2 sulfate [cytosol] => chloride [cytosol] + 2 sulfate [extracellular]. transport of chloride and sulfate (cytosol to extracellular), encoded by SLC26A6.
- 3 Na+ [extracellular] + sulfate [extracellular] => 3 Na+ [cytosol] + sulfate [cytosol]. transport of sulfate (cytosol to extracellular), encoded by SLC13A1. Rhea 71951; MetaNetX MNXR104468. Closed in the default model.
- sulfate [cytosol] <=> sulfate [lysosome]. transport of sulfate (cytosol to lysosome), no gene assigned. Rhea 34986, 34983; MetaNetX MNXR104469.
- 5-hydroxyindoleacetate [extracellular] + sulfate [cytosol] => 5-hydroxyindoleacetate [cytosol] + sulfate [extracellular]. Transport of 5-Hydroxyindoleacetate, encoded by SLC4A1. MetaNetX MNXR154059. Closed in the default model.
- oxalate [cytosol] + 2 sulfate [extracellular] => oxalate [extracellular] + 2 sulfate [cytosol]. transport of oxalate and sulfate (cytosol to extracellular), encoded by SLC26A6. MetaNetX MNXR104465.
- 2 HCO3- [cytosol] + oxalate [extracellular] => 2 HCO3- [extracellular] + oxalate [cytosol]. transport of oxalate (cytosol to extracellular), encoded by SLC26A3 or SLC26A1 or SLC26A2. Rhea 72391; MetaNetX MNXR102235.
- oxalate [cytosol] + Pi [mitochondria] => oxalate [mitochondria] + Pi [cytosol]. transport of oxalate (cytosol to mitochondria), encoded by SLC25A10. PMID 14598172, 10585886, 4424886, 4441366, 5099217, 8329439. MetaNetX MNXR106293.
- citrate [cytosol] + H+ [cytosol] + oxalate [mitochondria] => citrate [mitochondria] + H+ [mitochondria] + oxalate [cytosol]. transport of citrate and oxalate (cytosol to mitochondria), encoded by SLC25A1. PMID 14598172. MetaNetX MNXR106264.
- 2 chloride [extracellular] + oxalate [cytosol] => 2 chloride [cytosol] + oxalate [extracellular]. transport of chloride and oxalate (cytosol to extracellular), encoded by SLC26A6.
- H+ [cytosol] + isocitrate [cytosol] + oxalate [mitochondria] => H+ [mitochondria] + isocitrate [mitochondria] + oxalate [cytosol]. transport of isocitrate and oxalate (cytosol to mitochondria), encoded by SLC25A1. PMID 14598172. MetaNetX MNXR106268.
- cis-aconitate [cytosol] + H+ [cytosol] + oxalate [mitochondria] => cis-aconitate [mitochondria] + H+ [mitochondria] + oxalate [cytosol]. transport of cis-aconitate and oxalate (cytosol to mitochondria), no gene assigned. PMID 14598172. MetaNetX MNXR106272.
- sulfate [endoplasmic reticulum] <=> sulfate [cytosol]. transport of sulfate (cytosol to endoplasmic reticulum), no gene assigned. Rhea 34986, 34983; MetaNetX MNXR104469.
- quinolinate [extracellular] + sulfate [cytosol] => quinolinate [cytosol] + sulfate [extracellular]. Transport of Quinolinic Acid, encoded by SLC22A6. MetaNetX MNXR162440. Closed in the default model.
- 2 H+ [extracellular] + sulfate [extracellular] => 2 H+ [cytosol] + sulfate [cytosol]. transport of sulfate (cytosol to extracellular), encoded by SLC26A1 or SLC26A2.
- folate [extracellular] + sulfate [cytosol] => folate [cytosol] + sulfate [extracellular]. Folate Transport by Oats, encoded by SLC22A7 or SLC22A8. MetaNetX MNXR157459. Closed in the default model.
- folate [extracellular] + H2O [cytosol] <=> folate [cytosol] + H2O [extracellular]. Folate Transport via Anion Antiport (EC 3.1.3.11), encoded by SLC19A1. PMID 11375437, 14770311.
- folate [cytosol] => folate [mitochondria]. transport of folate (cytosol to mitochondria), no gene assigned. PMID 14739191, 14977409, 14998787, 16109384, 16171773, 16750224. MetaNetX MNXR146809.
- folate [cytosol] + hydroxide [extracellular] <=> folate [extracellular] + hydroxide [cytosol]. transport of folate and hydroxide (cytosol to extracellular), encoded by SLC19A1. PMID 9602167.
- folate [extracellular] => folate [cytosol]. transport of folate (cytosol to extracellular), encoded by FOLR1 or FOLR3 or FOLR2. PMID 14739191, 14977409, 14998787, 16109384, 16171773, 16750224. MetaNetX MNXR146809.
- ATP [cytosol] + folate [cytosol] + H2O [cytosol] => ADP [cytosol] + folate [extracellular] + H+ [cytosol] + Pi [cytosol]. Folate Transport by ABCa11, encoded by ABCC2 or ABCC1 or ABCC5 or ABCG2 or ABCC4. MetaNetX MNXR157457.
- folate [extracellular] + H+ [extracellular] => folate [cytosol] + H+ [cytosol]. Transport of Folate, encoded by SLC46A1. PMID 19762432. MetaNetX MNXR99612. https://doi.org/10.1258/000456306775141713 chapter 17, page 353
- folate [extracellular] + HCO3- [cytosol] => folate [cytosol] + HCO3- [extracellular]. Folate Transport by OATP, encoded by SLCO1A2 or SLCO1B1. MetaNetX MNXR157460. Closed in the default model.
- 2 chloride [extracellular] + hydroxide [cytosol] => 2 chloride [cytosol] + hydroxide [extracellular]. transport of chloride and hydroxide (cytosol to extracellular), encoded by SLC26A6.
- 5-formyl-THF [cytosol] + hydroxide [extracellular] <=> 5-formyl-THF [extracellular] + hydroxide [cytosol]. transport of 5-formyl-THF and hydroxide (cytosol to extracellular), encoded by SLC19A1. PMID 9602167.
- 5-formyl-THF [extracellular] + H2O [cytosol] <=> 5-formyl-THF [cytosol] + H2O [extracellular]. 5-Formyltetrahydrofolate Transport via Anion Antiport, encoded by SLC19A1. PMID 11375437, 14770311.
- 5-methyl-THF [cytosol] + hydroxide [extracellular] <=> 5-methyl-THF [extracellular] + hydroxide [cytosol]. transport of 5-methyl-THF and hydroxide (cytosol to extracellular), encoded by SLC19A1. PMID 9602167.
- 5-methyl-THF [extracellular] + H2O [cytosol] <=> 5-methyl-THF [cytosol] + H2O [extracellular]. 5-Methyltetrahydrofolate Transport via Anion Antiport, encoded by SLC19A1. PMID 11375437, 14770311.
- 5-methyl-THF [cytosol] <=> 5-methyl-THF [extracellular]. transport of 5-methyl-THF (cytosol to extracellular), encoded by FOLR1 or FOLR3. MetaNetX MNXR152709.
- hydroxide [extracellular] + THF [cytosol] <=> hydroxide [cytosol] + THF [extracellular]. transport of hydroxide and THF (cytosol to extracellular), encoded by SLC19A1. PMID 9602167.
- hydroxide [cytosol] + thiamin-P [extracellular] <=> hydroxide [extracellular] + thiamin-P [cytosol]. transport of hydroxide and thiamin-P (cytosol to extracellular), encoded by SLC19A1. PMID 9602167. MetaNetX MNXR152144.
- 3 hydroxide [extracellular] + thiamin-PPP [cytosol] => 3 hydroxide [cytosol] + thiamin-PPP [extracellular]. transport of hydroxide and thiamin-PPP (cytosol to extracellular), encoded by SLC19A1. PMID 9602167.
- 20alpha-hydroxy-4-pregnen-3-one [extracellular] + hydroxide [cytosol] <=> 20alpha-hydroxy-4-pregnen-3-one [cytosol] + hydroxide [extracellular]. Hydroxyprogesterone Transport, Antiport, no gene assigned. PMID 17687501.
- 20alpha-hydroxy-4-pregnen-3-one [cytosol] <=> 20alpha-hydroxy-4-pregnen-3-one [extracellular]. transport of 20alpha-hydroxy-4-pregnen-3-one (cytosol to extracellular), no gene assigned. MetaNetX MNXR95899.
- 20alpha-hydroxy-4-pregnen-3-one [extracellular] + ATP [cytosol] + H2O [cytosol] + Na+ [extracellular] => 20alpha-hydroxy-4-pregnen-3-one [cytosol] + ADP [cytosol] + H+ [cytosol] + Na+ [cytosol] + Pi [cytosol]. Hydroxyprogesterone Transport, Active, no gene assigned. PMID 14980004.
- 4-coumarate [cytosol] + hydroxide [extracellular] => 4-coumarate [extracellular] + hydroxide [cytosol]. Transport of Trans-4-Coumarate, Extracellular, encoded by SLC22A11. PMID 21538853, 17229912. Closed in the default model.
- 5,10-methylene-THF [extracellular] + hydroxide [cytosol] <=> 5,10-methylene-THF [cytosol] + hydroxide [extracellular]. Transport by Rfc into Extracellular Space, encoded by SLC19A1. PMID 12852262.
- 5,10-methylene-THF [cytosol] <=> 5,10-methylene-THF [mitochondria]. transport of 5,10-methylene-THF (cytosol to mitochondria), no gene assigned. MetaNetX MNXR101630.
- 5,10-methylene-THF [cytosol] + ATP [cytosol] + H2O [cytosol] => 5,10-methylene-THF [extracellular] + ADP [cytosol] + H+ [cytosol] + Pi [cytosol]. Transport by ABCa11 into Extracellular Space, encoded by ABCB4 or ABCC2 or ABCC1 or ABCC5 or ABCG2 or ABCC11 or ABCC4. PMID 21568705. MetaNetX MNXR159690.
- 5,10-methylene-THF [extracellular] + H+ [extracellular] => 5,10-methylene-THF [cytosol] + H+ [cytosol]. Transport by Pcet into Extracellular Space, encoded by SLC46A1. PMID 24653705, 23609145.
- 5,10-methylene-THF [extracellular] => 5,10-methylene-THF [cytosol]. Transport by Folr into Extracellular Space (EC 7.6.2.2), encoded by FOLR1 or FOLR3 or FOLR2. PMID 21568705. MetaNetX MNXR101630.
- H2O [cytosol] + thiamin-P [extracellular] <=> H2O [extracellular] + thiamin-P [cytosol]. Thiamine Monophosphate Transport in via Anion Antiport, encoded by SLC19A1. PMID 10542220, 14770311. MetaNetX MNXR152144.
- thiamin-P [extracellular] <=> thiamin-P [cytosol]. Thiamine Monophosphate Transport (Passive - Red Blood Cell), no gene assigned. PMID 21749716. MetaNetX MNXR152145.
- thiamin-P [cytosol] + thiamin-PP [mitochondria] <=> thiamin-P [mitochondria] + thiamin-PP [cytosol]. Antiport of thiamine-diphosphate and thiamine-phosphate, encoded by SLC25A19. PMID 17035501. Rhea 73386, 73383; MetaNetX MNXR201894.
- dATP [cytosol] + thiamin-P [mitochondria] <=> dATP [mitochondria] + thiamin-P [cytosol]. Antiport of thiamine-phosphate and dATP, encoded by SLC25A19. PMID 17035501.
- dATP [cytosol] + thiamin-PP [mitochondria] <=> dATP [mitochondria] + thiamin-PP [cytosol]. Antiport of thiamine-diphosphate and dATP, encoded by SLC25A19. PMID 17035501.
- H2O [cytosol] + THF [extracellular] <=> H2O [extracellular] + THF [cytosol]. Tetrahydrofolate Transport via Anion Antiport, encoded by SLC19A1. PMID 11375437, 14770311.
- THF [cytosol] <=> THF [mitochondria]. transport of THF (cytosol to mitochondria), no gene assigned. MetaNetX MNXR146537.
- THF [cytosol] <=> THF [lysosome]. transport of THF (cytosol to lysosome), no gene assigned. MetaNetX MNXR146537.
- succinate [cytosol] <=> succinate [peroxisome]. transport of succinate (cytosol to peroxisome), encoded by PXMP2. PMID 19352492. MetaNetX MNXR104619. PXMP2 forms a non-selective pore in the peroxisomal membrane; Pxmp2-/- mice keep part of this permeability (PMID:19352492)
- 2 H+ [cytosol] + succinate [cytosol] => 2 H+ [extracellular] + succinate [extracellular]. succinate transport via proton symport, encoded by SLC16A1. PMID 32946811, 35363247. Rhea 29304, 29303.
- 3 Na+ [extracellular] + succinate [extracellular] => 3 Na+ [cytosol] + succinate [cytosol]. transport of succinate (cytosol to extracellular), encoded by SLC13A3. PMID 12739168, 12915942. Rhea 71919; MetaNetX MNXR104625. Closed in the default model.
- 2 Na+ [extracellular] + succinate [extracellular] => 2 Na+ [cytosol] + succinate [cytosol]. transport of succinate (cytosol to extracellular), encoded by SLC13A2. MetaNetX MNXR104624. Closed in the default model.
- Na+ [extracellular] + succinate [extracellular] => Na+ [cytosol] + succinate [cytosol]. transport of succinate (cytosol to extracellular), encoded by SLC13A2. MetaNetX MNXR158887. Closed in the default model.
- malate [peroxisome] <=> malate [cytosol]. Transport Reaction for Malate, encoded by PXMP2. PMID 17173541, 19352492. Rhea 74555; MetaNetX MNXR101367. PXMP2 forms a non-selective pore in the peroxisomal membrane; Pxmp2-/- mice keep part of this permeability (PMID:19352492)
- malate [extracellular] <=> malate [cytosol]. Transport of L-Malate, no gene assigned. Rhea 74555; MetaNetX MNXR101367.
- isocitrate [cytosol] <=> isocitrate [peroxisome]. transport of isocitrate (cytosol to peroxisome), encoded by PXMP2. PMID 19352492. MetaNetX MNXR100788. PXMP2 forms a non-selective pore in the peroxisomal membrane; Pxmp2-/- mice keep part of this permeability (PMID:19352492)
- isocitrate [extracellular] <=> isocitrate [cytosol]. Transport of Isocitrate, no gene assigned. MetaNetX MNXR100788.
- cis-aconitate [cytosol] + 3 Na+ [cytosol] <=> cis-aconitate [extracellular] + 3 Na+ [extracellular]. Transport of Cis-Aconitate, Extracellular, no gene assigned. MetaNetX MNXR158082.
- HCO3- [cytosol] <=> HCO3- [mitochondria]. Free Diffusion, no gene assigned. PMID 911815. Rhea 28698, 28695; MetaNetX MNXR100484.
- 20-HETE [extracellular] + glutathionyl-leukotriene C4 [cytosol] + HCO3- [cytosol] => 20-HETE [cytosol] + glutathionyl-leukotriene C4 [extracellular] + HCO3- [extracellular]. Resistance-Nodulation-Cell Division (Rnd) Tcdb:2.A.60.1.5, encoded by SLCO1B1. PMID 11076396, 14579113. MetaNetX MNXR106133. Closed in the default model.
- 20-HETE [cytosol] + ATP [cytosol] + H2O [cytosol] => 20-HETE [extracellular] + ADP [cytosol] + H+ [cytosol] + Pi [cytosol]. Transport of W-Hydroxyl Arachidonic Acid, Active Transport, no gene assigned. PMID 24653705, 9831619, 5555776, 23104810. MetaNetX MNXR163264.
- 20-HETE [extracellular] + HCO3- [cytosol] + S-glutathionyl-2-4-dinitrobenzene [cytosol] => 20-HETE [cytosol] + HCO3- [extracellular] + S-glutathionyl-2-4-dinitrobenzene [extracellular]. Resistance-Nodulation-Cell Division (Rnd) Tcdb:2.A.60.1.5, encoded by SLCO1B1. PMID 11076396, 14579113. MetaNetX MNXR106134. Closed in the default model.
- 20-HETE [extracellular] + HCO3- [cytosol] + S-glutathionyl-ethacrynic acid [cytosol] => 20-HETE [cytosol] + HCO3- [extracellular] + S-glutathionyl-ethacrynic acid [extracellular]. Resistance-Nodulation-Cell Division (Rnd) Tcdb:2.A.60.1.5, encoded by SLCO1B1. PMID 11076396, 14579113. MetaNetX MNXR106135. Closed in the default model.
- 20-HETE [extracellular] + GSH [cytosol] + HCO3- [cytosol] => 20-HETE [cytosol] + GSH [extracellular] + HCO3- [extracellular]. Resistance-Nodulation-Cell Division (Rnd) Tcdb:2.A.60.1.2, encoded by SLCO2A1. PMID 11076394, 11076396, 14579113. MetaNetX MNXR106212. Closed in the default model.
- 20-HETE [extracellular] => 20-HETE [cytosol]. Organic Anion Transporter 5 Utilized Transport, encoded by SLC22A10. PMID 11023036, 12739169, 12856180, 12883891, 1554704, 18021224, 4553030, 793184, 8725559, 8781017. MetaNetX MNXR106235. Closed in the default model.
- glutathionyl-leukotriene C4 [cytosol] + HCO3- [cytosol] + histamine [extracellular] => glutathionyl-leukotriene C4 [extracellular] + HCO3- [extracellular] + histamine [cytosol]. transport of glutathionyl-leukotriene C4 (cytosol to extracellular), encoded by SLCO1A2 and SLCO1B3. PMID 14579113. MetaNetX MNXR106297. Closed in the default model.
- histamine [cytosol] <=> histamine [extracellular]. transport of histamine (cytosol to extracellular), encoded by SLC22A2 or SLC22A3 or SLC22A1. PMID 12883891. Rhea 73879; MetaNetX MNXR100641.
- HCO3- [cytosol] + histamine [extracellular] + S-glutathionyl-2-4-dinitrobenzene [cytosol] => HCO3- [extracellular] + histamine [cytosol] + S-glutathionyl-2-4-dinitrobenzene [extracellular]. transport of histamine (cytosol to extracellular), encoded by SLCO1A2 and SLCO1B3. PMID 14579113. MetaNetX MNXR106298. Closed in the default model.
- 2 ATP [cytosol] + 2 H2O [cytosol] + 3 histamine [cytosol] => 2 ADP [cytosol] + 2 H+ [cytosol] + 3 histamine [extracellular] + 2 Pi [cytosol]. transport of histamine (cytosol to extracellular), encoded by SLC18A1 or SLC18A2. MetaNetX MNXR100640. Closed in the default model.
- HCO3- [cytosol] + histamine [extracellular] + S-glutathionyl-ethacrynic acid [cytosol] => HCO3- [extracellular] + histamine [cytosol] + S-glutathionyl-ethacrynic acid [extracellular]. transport of histamine (cytosol to extracellular), encoded by SLCO1A2 and SLCO1B3. PMID 14579113. MetaNetX MNXR106299. Closed in the default model.
- GSH [cytosol] + HCO3- [cytosol] + histamine [extracellular] => GSH [extracellular] + HCO3- [extracellular] + histamine [cytosol]. transport of GSH and histamine (cytosol to extracellular), encoded by SLCO1A2 and SLCO1B3. PMID 14579113. MetaNetX MNXR106205. Closed in the default model.
- histamine + SAM => H+ + N-methylhistamine + SAH in the extracellular. S-Adenosyl-L-Methionine:Histamine N-Tele-Methyltransferase, Extracellular, encoded by HNMT. PMID 12358773. Rhea 19301; KEGG R02155; MetaNetX MNXR198517.
- N-methylhistamine [cytosol] <=> N-methylhistamine [extracellular]. Facilitated Diffusion Through Uniport Oct1 into Extracellular Space (EC 7.6.2.2), encoded by SLC22A3. PMID 12883891, 16648665. MetaNetX MNXR156933.
- HCO3- [cytosol] + Na+ [cytosol] => HCO3- [extracellular] + Na+ [extracellular]. transport of HCO3- and Na+ (cytosol to extracellular), encoded by SLC4A7. Rhea 70267; MetaNetX MNXR100485.
- HCO3- [cytosol] + 2 Na+ [cytosol] => HCO3- [extracellular] + 2 Na+ [extracellular]. transport of HCO3- and Na+ (cytosol to extracellular), encoded by SLC4A4 or SLC4A5. PMID 14722772. MetaNetX MNXR100573. Closed in the default model.
- GSH [cytosol] + HCO3- [cytosol] + lithocholate [extracellular] => GSH [extracellular] + HCO3- [extracellular] + lithocholate [cytosol]. transport of GSH and lithocholate (cytosol to extracellular), encoded by SLCO1A2 and SLCO1B3. PMID 11076394, 11076396, 14579113. MetaNetX MNXR106040. Closed in the default model.
- ATP [cytosol] + H2O [cytosol] + lithocholate [cytosol] => ADP [cytosol] + H+ [cytosol] + lithocholate [extracellular] + Pi [cytosol]. Transport of Lithocholate, Active Transport (EC 6.3.2.11), encoded by ABCB11 or ABCC3 or ABCC11. PMID 19498215. MetaNetX MNXR154941.
- glutathionyl-leukotriene C4 [cytosol] + HCO3- [cytosol] + lithocholate [extracellular] => glutathionyl-leukotriene C4 [extracellular] + HCO3- [extracellular] + lithocholate [cytosol]. transport of glutathionyl-leukotriene C4 (cytosol to extracellular), encoded by SLCO1A2 and SLCO1B3. PMID 11076394, 11076396, 14579113. MetaNetX MNXR106063. Closed in the default model.
- lithocholate [cytosol] + Na+ [cytosol] => lithocholate [extracellular] + Na+ [extracellular]. Transport of Lithocholate, Sodium Symport, encoded by SLC10A1. PMID 19498215. MetaNetX MNXR154942. Closed in the default model.
- HCO3- [cytosol] + lithocholate [extracellular] + S-glutathionyl-2-4-dinitrobenzene [cytosol] => HCO3- [extracellular] + lithocholate [cytosol] + S-glutathionyl-2-4-dinitrobenzene [extracellular]. transport of lithocholate (cytosol to extracellular), encoded by SLCO1A2 and SLCO1B3. PMID 11076394, 11076396, 14579113. MetaNetX MNXR106064. Closed in the default model.
- lithocholate [endoplasmic reticulum] <=> lithocholate [cytosol]. Transport of Lithocholate, Intracellular, no gene assigned. Rhea 73139; MetaNetX MNXR142898.
- lithocholate [peroxisome] <=> lithocholate [cytosol]. Transport of Lithocholate, Intracellular, no gene assigned. Rhea 73139; MetaNetX MNXR142898.
- HCO3- [cytosol] + lithocholate [extracellular] + S-glutathionyl-ethacrynic acid [cytosol] => HCO3- [extracellular] + lithocholate [cytosol] + S-glutathionyl-ethacrynic acid [extracellular]. transport of lithocholate (cytosol to extracellular), encoded by SLCO1A2 and SLCO1B3. PMID 11076394, 11076396, 14579113. MetaNetX MNXR106065. Closed in the default model.
- GSH [cytosol] + HCO3- [cytosol] + taurolithocholate [extracellular] => GSH [extracellular] + HCO3- [extracellular] + taurolithocholate [cytosol]. transport of GSH and taurolithocholate (cytosol to extracellular), encoded by SLCO1A2 and SLCO1B3. PMID 11076394, 11076396, 14579113. MetaNetX MNXR106041. Closed in the default model.
- taurolithocholate [cytosol] <=> taurolithocholate [peroxisome]. Transprot of Taurolithocholate, Peroxisomal, no gene assigned. MetaNetX MNXR142899.
- glycolithocholate [extracellular] + GSH [cytosol] + HCO3- [cytosol] => glycolithocholate [cytosol] + GSH [extracellular] + HCO3- [extracellular]. transport of glycolithocholate and GSH (cytosol to extracellular), encoded by SLCO1A2 and SLCO1B3. PMID 11076394, 11076396, 14579113. MetaNetX MNXR106042. Closed in the default model.
- GSH [cytosol] + HCO3- [cytosol] + tauroursodeoxycholate [extracellular] => GSH [extracellular] + HCO3- [extracellular] + tauroursodeoxycholate [cytosol]. transport of GSH and tauroursodeoxycholate (cytosol to extracellular), encoded by SLCO1A2 and SLCO1B3. PMID 11076394, 11076396, 14579113. MetaNetX MNXR106044. Closed in the default model.
- glycoursodeoxycholate [extracellular] + GSH [cytosol] + HCO3- [cytosol] => glycoursodeoxycholate [cytosol] + GSH [extracellular] + HCO3- [extracellular]. transport of glycoursodeoxycholate and GSH (cytosol to extracellular), encoded by SLCO1A2 and SLCO1B3. PMID 11076394, 11076396, 14579113. MetaNetX MNXR106045. Closed in the default model.
- GSH [cytosol] + HCO3- [cytosol] + sulfoglycolithocholate [extracellular] => GSH [extracellular] + HCO3- [extracellular] + sulfoglycolithocholate [cytosol]. transport of GSH and sulfoglycolithocholate (cytosol to extracellular), encoded by SLCO1A2 and SLCO1B3. PMID 11076394, 11076396, 14579113. MetaNetX MNXR106046. Closed in the default model.
- GSH [cytosol] + HCO3- [cytosol] + sulfotaurolithocholate [extracellular] => GSH [extracellular] + HCO3- [extracellular] + sulfotaurolithocholate [cytosol]. transport of GSH and sulfotaurolithocholate (cytosol to extracellular), encoded by SLCO1A2 and SLCO1B3. PMID 11076394, 11076396, 14579113. MetaNetX MNXR106047. Closed in the default model.
- ATP [cytosol] + H2O [cytosol] + sulfotaurolithocholate [cytosol] => ADP [cytosol] + H+ [cytosol] + Pi [cytosol] + sulfotaurolithocholate [extracellular]. transport of sulfotaurolithocholate (cytosol to extracellular), encoded by ABCC1. PMID 17404808. MetaNetX MNXR106316.
- glutathionyl-leukotriene C4 [cytosol] + HCO3- [cytosol] + sulfotaurolithocholate [extracellular] => glutathionyl-leukotriene C4 [extracellular] + HCO3- [extracellular] + sulfotaurolithocholate [cytosol]. transport of glutathionyl-leukotriene C4 (cytosol to extracellular), encoded by SLCO1A2 and SLCO1B3. PMID 11076394, 11076396, 14579113. MetaNetX MNXR106084. Closed in the default model.
- HCO3- [cytosol] + S-glutathionyl-2-4-dinitrobenzene [cytosol] + sulfotaurolithocholate [extracellular] => HCO3- [extracellular] + S-glutathionyl-2-4-dinitrobenzene [extracellular] + sulfotaurolithocholate [cytosol]. transport of S-glutathionyl-2-4-dinitrobenzene (cytosol to extracellular), encoded by SLCO1A2 and SLCO1B3. PMID 11076394, 11076396, 14579113. MetaNetX MNXR106085. Closed in the default model.
- HCO3- [cytosol] + S-glutathionyl-ethacrynic acid [cytosol] + sulfotaurolithocholate [extracellular] => HCO3- [extracellular] + S-glutathionyl-ethacrynic acid [extracellular] + sulfotaurolithocholate [cytosol]. transport of S-glutathionyl-ethacrynic acid (cytosol to extracellular), encoded by SLCO1A2 and SLCO1B3. PMID 11076394, 11076396, 14579113. MetaNetX MNXR106086. Closed in the default model.
- Na+ [extracellular] + sulfotaurolithocholate [extracellular] => Na+ [cytosol] + sulfotaurolithocholate [cytosol]. transport of sulfotaurolithocholate (cytosol to extracellular), encoded by SLC10A6. MetaNetX MNXR158894. Closed in the default model.
- glutathionyl-leukotriene C4 [cytosol] + HCO3- [cytosol] + taurolithocholate [extracellular] => glutathionyl-leukotriene C4 [extracellular] + HCO3- [extracellular] + taurolithocholate [cytosol]. transport of glutathionyl-leukotriene C4 (cytosol to extracellular), encoded by SLCO1A2 and SLCO1B3. PMID 11076394, 11076396, 14579113. MetaNetX MNXR106066. Closed in the default model.
- HCO3- [cytosol] + S-glutathionyl-2-4-dinitrobenzene [cytosol] + taurolithocholate [extracellular] => HCO3- [extracellular] + S-glutathionyl-2-4-dinitrobenzene [extracellular] + taurolithocholate [cytosol]. transport of S-glutathionyl-2-4-dinitrobenzene (cytosol to extracellular), encoded by SLCO1A2 and SLCO1B3. PMID 11076394, 11076396, 14579113. MetaNetX MNXR106067. Closed in the default model.
- HCO3- [cytosol] + S-glutathionyl-ethacrynic acid [cytosol] + taurolithocholate [extracellular] => HCO3- [extracellular] + S-glutathionyl-ethacrynic acid [extracellular] + taurolithocholate [cytosol]. transport of S-glutathionyl-ethacrynic acid (cytosol to extracellular), encoded by SLCO1A2 and SLCO1B3. PMID 11076394, 11076396, 14579113. MetaNetX MNXR106068. Closed in the default model.
- glutathionyl-leukotriene C4 [cytosol] + glycolithocholate [extracellular] + HCO3- [cytosol] => glutathionyl-leukotriene C4 [extracellular] + glycolithocholate [cytosol] + HCO3- [extracellular]. transport of glutathionyl-leukotriene C4 (cytosol to extracellular), encoded by SLCO1A2 and SLCO1B3. PMID 11076394, 11076396, 14579113. MetaNetX MNXR106069. Closed in the default model.
- glycolithocholate [extracellular] + HCO3- [cytosol] + S-glutathionyl-2-4-dinitrobenzene [cytosol] => glycolithocholate [cytosol] + HCO3- [extracellular] + S-glutathionyl-2-4-dinitrobenzene [extracellular]. transport of glycolithocholate (cytosol to extracellular), encoded by SLCO1A2 and SLCO1B3. PMID 11076394, 11076396, 14579113. MetaNetX MNXR106070. Closed in the default model.
- glycolithocholate [extracellular] + HCO3- [cytosol] + S-glutathionyl-ethacrynic acid [cytosol] => glycolithocholate [cytosol] + HCO3- [extracellular] + S-glutathionyl-ethacrynic acid [extracellular]. transport of glycolithocholate (cytosol to extracellular), encoded by SLCO1A2 and SLCO1B3. PMID 11076394, 11076396, 14579113. MetaNetX MNXR106071. Closed in the default model.
- glutathionyl-leukotriene C4 [cytosol] + HCO3- [cytosol] + tauroursodeoxycholate [extracellular] => glutathionyl-leukotriene C4 [extracellular] + HCO3- [extracellular] + tauroursodeoxycholate [cytosol]. transport of glutathionyl-leukotriene C4 (cytosol to extracellular), encoded by SLCO1A2 and SLCO1B3. PMID 11076394, 11076396, 14579113. MetaNetX MNXR106075. Closed in the default model.
- HCO3- [cytosol] + S-glutathionyl-2-4-dinitrobenzene [cytosol] + tauroursodeoxycholate [extracellular] => HCO3- [extracellular] + S-glutathionyl-2-4-dinitrobenzene [extracellular] + tauroursodeoxycholate [cytosol]. transport of S-glutathionyl-2-4-dinitrobenzene (cytosol to extracellular), encoded by SLCO1A2 and SLCO1B3. PMID 11076394, 11076396, 14579113. MetaNetX MNXR106076. Closed in the default model.
- HCO3- [cytosol] + S-glutathionyl-ethacrynic acid [cytosol] + tauroursodeoxycholate [extracellular] => HCO3- [extracellular] + S-glutathionyl-ethacrynic acid [extracellular] + tauroursodeoxycholate [cytosol]. transport of S-glutathionyl-ethacrynic acid (cytosol to extracellular), encoded by SLCO1A2 and SLCO1B3. PMID 11076394, 11076396, 14579113. MetaNetX MNXR106077. Closed in the default model.
- glutathionyl-leukotriene C4 [cytosol] + glycoursodeoxycholate [extracellular] + HCO3- [cytosol] => glutathionyl-leukotriene C4 [extracellular] + glycoursodeoxycholate [cytosol] + HCO3- [extracellular]. transport of glutathionyl-leukotriene C4 (cytosol to extracellular), encoded by SLCO1A2 and SLCO1B3. PMID 11076394, 11076396, 14579113. MetaNetX MNXR106078. Closed in the default model.
- glycoursodeoxycholate [extracellular] + HCO3- [cytosol] + S-glutathionyl-2-4-dinitrobenzene [cytosol] => glycoursodeoxycholate [cytosol] + HCO3- [extracellular] + S-glutathionyl-2-4-dinitrobenzene [extracellular]. transport of glycoursodeoxycholate (cytosol to extracellular), encoded by SLCO1A2 and SLCO1B3. PMID 11076394, 11076396, 14579113. MetaNetX MNXR106079. Closed in the default model.
- glycoursodeoxycholate [extracellular] + HCO3- [cytosol] + S-glutathionyl-ethacrynic acid [cytosol] => glycoursodeoxycholate [cytosol] + HCO3- [extracellular] + S-glutathionyl-ethacrynic acid [extracellular]. transport of glycoursodeoxycholate (cytosol to extracellular), encoded by SLCO1A2 and SLCO1B3. PMID 11076394, 11076396, 14579113. MetaNetX MNXR106080. Closed in the default model.
- glutathionyl-leukotriene C4 [cytosol] + HCO3- [cytosol] + sulfoglycolithocholate [extracellular] => glutathionyl-leukotriene C4 [extracellular] + HCO3- [extracellular] + sulfoglycolithocholate [cytosol]. transport of glutathionyl-leukotriene C4 (cytosol to extracellular), encoded by SLCO1A2 and SLCO1B3. PMID 11076394, 11076396, 14579113. MetaNetX MNXR106081. Closed in the default model.
- HCO3- [cytosol] + S-glutathionyl-2-4-dinitrobenzene [cytosol] + sulfoglycolithocholate [extracellular] => HCO3- [extracellular] + S-glutathionyl-2-4-dinitrobenzene [extracellular] + sulfoglycolithocholate [cytosol]. transport of S-glutathionyl-2-4-dinitrobenzene (cytosol to extracellular), encoded by SLCO1A2 and SLCO1B3. PMID 11076394, 11076396, 14579113. MetaNetX MNXR106082. Closed in the default model.
- noradrenaline [cytosol] <=> noradrenaline [extracellular]. transport of noradrenaline (cytosol to extracellular), encoded by SLC22A2 or SLC22A3 or SLC29A4 or SLC22A1. PMID 12883891. Rhea 73871; MetaNetX MNXR102019.
- GSH [cytosol] + HCO3- [cytosol] + noradrenaline [extracellular] => GSH [extracellular] + HCO3- [extracellular] + noradrenaline [cytosol]. transport of GSH and noradrenaline (cytosol to extracellular), encoded by SLCO1A2 and SLCO1B3. PMID 14579113. MetaNetX MNXR106206. Closed in the default model.
- 2 ATP [cytosol] + 2 H2O [cytosol] + 3 noradrenaline [cytosol] => 2 ADP [cytosol] + 2 H+ [cytosol] + 3 noradrenaline [extracellular] + 2 Pi [cytosol]. transport of noradrenaline (cytosol to extracellular), encoded by SLC18A1 or SLC18A2. MetaNetX MNXR102017. Closed in the default model.
- 2 Na+ [extracellular] + noradrenaline [extracellular] => 2 Na+ [cytosol] + noradrenaline [cytosol]. transport of noradrenaline (cytosol to extracellular), encoded by SLC6A2 or SLC6A3. MetaNetX MNXR102018. Closed in the default model.
- Na+ [extracellular] + noradrenaline [extracellular] => Na+ [cytosol] + noradrenaline [cytosol]. transport of noradrenaline (cytosol to extracellular), encoded by SLC6A2 or SLC6A3. MetaNetX MNXR158891. Closed in the default model.
- taurocholate [extracellular] <=> taurocholate [cytosol]. Bile Acid Intracellular Transport (EC 6.2.1.5), no gene assigned. Rhea 71703; MetaNetX MNXR146506.
- taurocholate [peroxisome] <=> taurocholate [cytosol]. Bile Acid Intracellular Transport (EC 3.2.1.26), no gene assigned. Rhea 71703; MetaNetX MNXR146506.
- leukotriene F4 [cytosol] => leukotriene F4 [extracellular]. transport of leukotriene F4 (cytosol to extracellular), encoded by SLC22A10. PMID 12883891, 12856180, 11023036, 1554704, 18021224, 4553030, 793184, 8725559, 8781017, 12739169. MetaNetX MNXR205941. Closed in the default model.
- glutathionyl-leukotriene C4 [cytosol] + HCO3- [cytosol] + leukotriene F4 [extracellular] => glutathionyl-leukotriene C4 [extracellular] + HCO3- [extracellular] + leukotriene F4 [cytosol]. transport of glutathionyl-leukotriene C4 (cytosol to extracellular), encoded by SLCO1B1. PMID 14579113, 11076396. MetaNetX MNXR106148. Closed in the default model.

Subsystem: Transport reactions